HS (PaulineGHG/aucomana): folate transformations I
Organism: an organism or community that the file does not name
9 reactions and 11 genes.

- a 5-methyltetrahydrofolate + NAD(P)+ <=> a 5,10-methylenetetrahydrofolate + NAD(P)H + H+ in the cytosol. 5,10-methylenetetrahydrofolate reductase, encoded by CP000802_1_4174.
- glycine + a tetrahydrofolate + NAD+ <=> a 5,10-methylenetetrahydrofolate + ammonium + CO2 + NADH in the cytosol. glycine cleavage system H protein, encoded by (CP000802_1_3058) or (CP000802_1_3059) or (CP000802_1_3057).
- L-serine + a tetrahydrofolate <=> a 5,10-methylenetetrahydrofolate + glycine + H2O in the cytosol. serine hydroxymethyltransferase, encoded by CP000802_1_2694.
- a 5,10-methylenetetrahydrofolate + NADP+ <=> a 5,10-methenyltetrahydrofolate + NADPH in the cytosol. methylenetetrahydrofolate dehydrogenase/methenyltetrahydrofolate cyclohydrolase, encoded by CP000802_1_0603.
- a 5,10-methenyltetrahydrofolate + H2O <=> an N10-formyltetrahydrofolate + H+ in the cytosol. methylenetetrahydrofolate dehydrogenase/methenyltetrahydrofolate cyclohydrolase, encoded by CP000802_1_0603.
- H2O + an N10-formyltetrahydrofolate => a tetrahydrofolate + formate + H+ in the cytosol. formyltetrahydrofolate deformylase, encoded by CP000802_1_1334.
- ATP + formate + a tetrahydrofolate => an N10-formyltetrahydrofolate + ADP + phosphate in the cytosol. Formate:tetrahydrofolate ligase (ADP-forming), encoded by CP000802_1_2207.
- a (6S)-5-formyltetrahydrofolate + ATP => a 5,10-methenyltetrahydrofolate + ADP + phosphate in the cytosol. 5,10-methenyltetrahydrofolate synthetase, encoded by CP000802_1_3066.
- L-homocysteine + a 5-methyltetrahydrofolate => L-methionine + a tetrahydrofolate in the cytosol. methionine synthase, encoded by (CP000802_1_4255) or (CP000802_1_4052).

Genes: CP000802_1_4174, CP000802_1_3066, CP000802_1_2207, CP000802_1_1334, CP000802_1_3058, CP000802_1_3059, CP000802_1_3057, CP000802_1_2694, CP000802_1_4255, CP000802_1_4052, CP000802_1_0603